Urea cycle in Staphylococcus epidermidis VCU123
Subsystem of AGORA2 Staphylococcus epidermidis VCU123, a genome-scale metabolic model of Staphylococcus epidermidis VCU123, version 2.01. It holds 9 reactions and 13 genes.

reaction | equation | compartment | EC | gene rule | PMID
N-acetylglutamate synthase | Acetyl-CoA + L-glutamate => N-acetyl-L-glutamate(2-) + Coenzyme A + proton | cytosol | 2.3.1.1 | 904340.3.935_19_1.peg or 904340.3.935_19_1.peg | -
Acetylornithine deacetylase, reversible | N(2)-acetyl-L-ornithine + Water <=> Acetate + Ornithine | cytosol | 3.5.1.14, 3.5.1.16 | 904340.3.937_8.peg | -
Glycine Amidinotransferase, Cytosolic | L-arginine + Glycine <=> guanidinoacetic acid + Ornithine | cytosol | 2.1.4.1 | EQW00_RS05455 [WP_001830731.1] or SEVCU123_RS01230 | -
ornithine carbamoyltransferase | Carbamoyl phosphate + Ornithine <=> L-citrulline + proton + hydrogenphosphate | cytosol | 2.1.3.3 | 904340.3.1086_21.peg or 904340.3.1803_21.peg or 904340.3.369_21.peg | -
L Citrulline N5 carbamoyldihydrolase | L-citrulline + Water + 2 proton => Carbon dioxide + Ammonium + Ornithine | cytosol | - | SEVCU123_RS00165 or SEVCU123_RS07965 or WP_001830433.1 | -
Ornithine Decarboxylase | proton + Ornithine => Carbon dioxide + Putrescine | cytosol | 4.1.1.17 | SEVCU123_RS06230 or WP_002439697.1 | -
Spermidine Synthase | S-Adenosylmethioninamine + Putrescine => 5-Methylthioadenosine + proton + Spermidine | cytosol | 2.5.1.16 | - | -
N-acetyl-g-glutamyl-phosphate reductase | 2-acetamido-5-oxopentanoate + Nicotinamide adenine dinucleotide phosphate + hydrogenphosphate <=> N-acetyl-L-gamma-glutamyl phosphate(3-) + proton + Nicotinamide adenine dinucleotide phosphate - reduced | cytosol | 1.2.1.38 | 904340.3.936.peg | -
L-Glutamate 5-Semialdehyde Dehydratase (Spontaneous) | L-Glutamate 5-semialdehyde => 1-Pyrroline-5-carboxylate + Water + proton | cytosol | - | - | -

Genes: 904340.3.935_19_1.peg, 904340.3.937_8.peg, 904340.3.936.peg, SEVCU123_RS00165, SEVCU123_RS07965, WP_001830433.1, EQW00_RS05455, SEVCU123_RS01230, 904340.3.1086_21.peg, 904340.3.1803_21.peg, 904340.3.369_21.peg, SEVCU123_RS06230, WP_002439697.1